Nucleotide salvage pathway in Enterococcus faecium 1231410
Subsystem of AGORA2 Enterococcus faecium 1231410, a genome-scale metabolic model of Enterococcus faecium 1231410, version 2.01. It holds 4 reactions and 7 genes.

1. Adenine Phosphoribosyltransferase, EC 2.4.2.7, 2.4.2.8
   Adenine + 5-Phospho-alpha-D-ribose 1-diphosphate -> AMP + Diphosphate  (cytosol)
   Genes: E6A31_RS06125 or EFTG_RS08490

2. Guanine Phosphoribosyltransferase, EC 2.4.2.22, 2.4.2.7, 2.4.2.8
   Guanine + 5-Phospho-alpha-D-ribose 1-diphosphate -> GMP + Diphosphate  (cytosol)
   Genes: EFTG_RS18645

3. Hypoxanthine Phosphoribosyltransferase (Hypoxanthine), EC 2.4.2.8
   Hypoxanthine + 5-Phospho-alpha-D-ribose 1-diphosphate -> IMP + Diphosphate  (cytosol)
   Genes: EFTG_RS18645

4. uracil phosphoribosyltransferase, EC 2.4.2.9
   5-Phospho-alpha-D-ribose 1-diphosphate + uracil -> Diphosphate + UMP  (cytosol)
   Genes: (upp or WP_002289038.1 or EFTG_RS08290 or EFTG_RS16035) and EFTG_RS08290